One subsystem of Parabacteroides merdae ATCC 43184 (medlocklab/iterative_pfba), a genome-scale metabolic model of Parabacteroides merdae ATCC 43184: 10 reactions and 11 genes.
The model file names no subsystems; reactions are grouped by the subsystem or pathway that their identifiers have in BiGG, VMH, KEGG or MetaCyc, so a group may be only a fragment of its pathway.

1. 2,3-Dihydroxy-3-methylbutanoate hydro-lyase, EC 4.2.1.9
   2,3-Dihydroxy-isovalerate → H2O + 3-Methyl-2-oxobutanoate  (cytosol)
   Genes: 411477_._4_._peg_._703

2. 5,10-Methylenetetrahydrofolate:3-methyl-2-oxobutanoate hydroxymethyltransferase, EC 2.1.2.11
   H2O + 3-Methyl-2-oxobutanoate + 5-10-Methylenetetrahydrofolate ⇌ Tetrahydrofolate + 2-Dehydropantoate  (cytosol)
   Genes: 411477_._4_._peg_._2949 or 411477_._4_._peg_._2227 or 411477_._4_._peg_._3221

3. (R)-Pantoate:NADP+ 2-oxidoreductase, EC 1.1.1.169
   NADP + Pantoate ⇌ NADPH + H+ + 2-Dehydropantoate  (cytosol)
   Genes: 411477_._4_._peg_._2315 or 411477_._4_._peg_._2315

4. CoA:apo-[acyl-carrier-protein] pantetheinephosphotransferase, EC 2.7.8.-, 2.7.8.7
   CoA + apo-ACP ⇌ Adenosine 3-5-bisphosphate + ACP  (cytosol)
   Genes: 411477_._4_._peg_._3609

5. ATP:pantothenate 4'-phosphotransferase, EC 2.7.1.33
   ATP + PAN ⇌ ADP + H+ + 4-phosphopantothenate  (cytosol)
   Genes: 411477_._4_._peg_._1240 or 411477_._4_._peg_._1887

6. (R)-4'-Phosphopantothenate:L-cysteine ligase, EC 6.3.2.5
   CTP + L-Cysteine + 4-phosphopantothenate → PPi + CMP + 2 H+ + (R)-4'-Phosphopantothenoyl-L-cysteine  (cytosol)
   Genes: 411477_._4_._peg_._1955

7. N-[(R)-4'-Phosphopantothenoyl]-L-cysteine carboxy-lyase, EC 4.1.1.36
   H+ + (R)-4'-Phosphopantothenoyl-L-cysteine → CO2 + Phosphopantetheine  (cytosol)
   Genes: 411477_._4_._peg_._1955 and 411477_._4_._peg_._1955

8. ATP:pantetheine-4'-phosphate adenylyltransferase, EC 2.7.7.3
   ATP + Phosphopantetheine ⇌ PPi + Dephospho-CoA  (cytosol)
   Genes: 411477_._4_._peg_._924

9. ATP:dephospho-CoA 3'-phosphotransferase, EC 2.7.1.24
   ATP + Dephospho-CoA → ADP + CoA + H+  (cytosol)
   Genes: 411477_._4_._peg_._3205

10. (R)-4'-Phosphopantothenate:L-cysteine ligase, EC 6.3.2.5, 6.3.2.51
   ATP + L-Cysteine + 4-phosphopantothenate → PPi + AMP + 2 H+ + (R)-4'-Phosphopantothenoyl-L-cysteine  (cytosol)
   Genes: 411477_._4_._peg_._1955

Subsystem: Pantothenate and CoA biosynthesis